tetrahydrofolate biosynthesis in an organism or community that the file does not name
Subsystem of P_copri_DSM18205 (cumbof/muODE), a genome-scale metabolic model of an organism or community that the file does not name. It holds 10 reactions and 5 genes.

1. 10-Formyltetrahydrofolate:L-glutamate ligase (ADP-forming) (rxn01210_c0), EC 6.3.2.12
   ATP + L-Glutamate + 10-Formyltetrahydrofolate → Phosphate + H+ + ADP + 10-Formyl-THF-L-glutamate  (cytosol)
   Genes: NZ_GG662010_1_170 or NZ_GG662012_1_265

2. 2-amino-4-hydroxy-6-hydroxymethyl-7,8-dihydropteridine:4-aminobenzoate 2-amino-4-hydroxydihydropteridine-6-methenyltransferase (rxn02200_c0), EC 2.5.1.15
   ABEE + 6-hydroxymethyl dihydropterin → H2O + Dihydropteroate  (cytosol)
   Genes: NZ_GG662010_1_167

3. 7,8-dihydropteroate:L-glutamate ligase (ADP-forming) (rxn01603_c0), EC 6.3.2.12
   ATP + L-Glutamate + Dihydropteroate → Phosphate + H+ + ADP + Dihydrofolate  (cytosol)
   Genes: NZ_GG662010_1_170 or NZ_GG662012_1_265

4. 5,6,7,8-Tetrahydrofolate:NAD+ oxidoreductase (rxn00684_c0), EC 1.5.1.3
   NAD + Tetrahydrofolate ⇌ H+ + NADH + Dihydrofolate  (cytosol)
   Genes: NZ_GG662006_1_10 or NZ_GG662007_1_297

5. 5,6,7,8-Tetrahydrofolate:NADP+ oxidoreductase (rxn00686_c0), EC 1.5.1.3
   NADP + Tetrahydrofolate ⇌ H+ + NADPH + Dihydrofolate  (cytosol)
   Genes: NZ_GG662006_1_10 or NZ_GG662007_1_297

6. Dihydrofolate:NAD+ oxidoreductase (rxn01601_c0), EC 1.5.1.3
   NAD + Dihydrofolate ⇌ H+ + NADH + Folate  (cytosol)
   Genes: NZ_GG662006_1_10 or NZ_GG662007_1_297

7. Dihydrofolate:NADP+ oxidoreductase (rxn01602_c0), EC 1.5.1.3
   H+ + NADPH + Folate → NADP + Dihydrofolate  (cytosol)
   Genes: NZ_GG662006_1_10 or NZ_GG662007_1_297

8. 5,6,7,8-tetrahydrofolate:NADP+ oxidoreductase (rxn12649_c0), EC 1.5.1.3
   2 H+ + 2 NADPH + Folate → 2 NADP + Tetrahydrofolate  (cytosol)
   Genes: NZ_GG662006_1_10 or NZ_GG662007_1_297

9. 5,6,7,8-Tetrahydrofolate:NAD+ oxidoreductase (rxn14120_c0), EC 1.5.1.3
   2 H+ + 2 NADH + Folate → 2 NAD + Tetrahydrofolate  (cytosol)
   Genes: NZ_GG662006_1_10 or NZ_GG662007_1_297

10. 2-amino-4-hydroxy-6-hydroxymethyl-7,8-dihydropteridine-diphosphate:4-aminobenzoate 2-amino-4-hydroxydihydropteridine-6-methenyltransferase (rxn02201_c0), EC 2.5.1.15
   ABEE + 2-Amino-4-hydroxy-6-hydroxymethyl-7-8-dihydropteridinediphosphate → PPi + H+ + Dihydropteroate  (cytosol)
   Genes: NZ_GG662010_1_167